De Novo Triacylglycerol Biosynthesis TG(a-21:0/a-21:0/a-25:0) (SMP0103250, PW104290)

Organism: Mus musculus
Category: Metabolic

Reactions
1. NADH + Dihydroxyacetone phosphate + Hydrogen Ion => NAD + Glycerol 3-phosphate; enzyme: Glycerol-3-phosphate dehydrogenase [NAD(+)], cytoplasmic (Gpd1)
2. Anteisoheneicosanoyl-CoA + Glycerol 3-phosphate => Coenzyme A + LPA(a-21:0/0:0); enzyme: Glycerol-3-phosphate acyltransferase 1, mitochondrial (Gpam)
3. Transport: LPA(a-21:0/0:0) [Mitochondrial Outer Membrane] => LPA(a-21:0/0:0) [Endoplasmic Reticulum Membrane]
4. Anteisoheneicosanoyl-CoA + LPA(a-21:0/0:0) => Coenzyme A + PA(a-21:0/a-21:0); enzyme: 1-acyl-sn-glycerol-3-phosphate acyltransferase beta (Agpat2)
5. Water + PA(a-21:0/a-21:0) => DG(a-21:0/a-21:0/0:0) + Phosphate; enzyme: Phosphatidate phosphatase LPIN1 (Lpin1)
6. DG(a-21:0/a-21:0/0:0) + Anteisopentacosanoyl-CoA => Coenzyme A + TG(a-21:0/a-21:0/a-25:0); enzyme: Diacylglycerol O-acyltransferase 1 (Dgat1)

Linked pathways
Glycolysis via Dihydroxyacetone phosphate

Proteins
Diacylglycerol O-acyltransferase 1 (Dgat1, Q9Z2A7); Glycerol-3-phosphate acyltransferase 1, mitochondrial (Gpam, Q61586); Phosphatidate phosphatase LPIN1 (Lpin1, Q91ZP3); 1-acyl-sn-glycerol-3-phosphate acyltransferase beta (Agpat2, Q8K3K7); Glycerol-3-phosphate dehydrogenase [NAD(+)], cytoplasmic (Gpd1, P13707)

Metabolites
Anteisoheneicosanoyl-CoA; Anteisopentacosanoyl-CoA; Coenzyme A; DG(a-21:0/a-21:0/0:0); Dihydroxyacetone phosphate; Glycerol 3-phosphate; Hydrogen Ion; LPA(a-21:0/0:0); NAD; NADH; PA(a-21:0/a-21:0); Phosphate; TG(a-21:0/a-21:0/a-25:0); Water

Summary
A triglyceride (TG, triacylglycerol, TAG, or triacylglyceride) is an ester derived from glycerol and three fatty acids. Triglycerides are the main constituents of body fat in humans and other animals, as well as vegetable fat. They are also present in the blood to enable the bidirectional transference of adipose fat and blood glucose from the liver, and are a major component of human skin oils (Wikipedia). De novo biosynthesis of triglycerides is also known as the phosphatidic acid pathway, and it is mainly associated with the liver and adipose tissue. All membrane-localized enzymes are coloured dark green in the image. First, dihydroxyacetone phosphate (or glycerone phosphate) from glycolysis is used by the cytosolic enzyme glycerol-3-phosphate dehydrogenase [NAD(+)] to synthesize sn-glycerol 3-phosphate. Second, the mitochondrial outer membrane enzyme glycerol-3-phosphate acyltransferase esterifies an acyl-group to the sn-1 position of sn-glycerol 3-phosphate to form 1-acyl-sn-glycerol 3-phosphate (lysophosphatidic acid or LPA). The next three steps are localized to the endoplasmic reticulum membrane. The enzyme 1-acyl-sn-glycerol-3-phosphate acyltransferase converts LPA into phosphatidic acid (1,2-diacyl-sn-glycerol 3-phosphate) by esterifying an acyl-group to the sn-2 position of the glycerol backbone. Next, magnesium-dependent phosphatidate phosphatase catalyzes the conversion of phosphatidic acid into diacylglycerol. Last, the enzyme diacylglycerol O-acyltransferase synthesizes triacylglycerol from diacylglycerol and a fatty acyl-CoA.